KBase model GCF_000024725.1: Purine metabolism
Organism: Nitrosococcus halophilus Nc 4
43 reactions and 32 genes.
The model file names no subsystems; reactions are grouped by the subsystem or pathway that their identifiers have in BiGG, VMH, KEGG or MetaCyc, so a group may be only a fragment of its pathway.

reaction | equation | compartment | EC | gene rule | PMID
IMP:diphosphate phospho-D-ribosyltransferase | PRPP + HYXN → PPi + H+ + IMP | cytosol | 2.4.2.8 | NHAL_RS13890 | -
IMP:L-aspartate ligase (GDP-forming) | GTP + L-Aspartate + IMP → Phosphate + GDP + 2 H+ + Adenylosuccinate | cytosol | 6.3.4.4 | NHAL_RS18070 | -
N6-(1,2-dicarboxyethyl)AMP AMP-lyase (fumarate-forming) | Adenylosuccinate ⇌ AMP + Fumarate | cytosol | 4.3.2.2 | NHAL_RS13505 | -
1-(5'-Phosphoribosyl)-5-amino-4-(N-succinocarboxamide)-imidazole AMP-lyase | SAICAR ⇌ H+ + Fumarate + AICAR | cytosol | 4.3.2.2 | NHAL_RS13505 | -
10-Formyltetrahydrofolate:5'-phosphoribosyl-5-amino-4-imidazolecarboxamide formyltransferase | 10-Formyltetrahydrofolate + AICAR ⇌ Tetrahydrofolate + FAICAR | cytosol | 2.1.2.3 | NHAL_RS17285 | -
10-Formyltetrahydrofolate:5'-phosphoribosylglycinamide formyltransferase | 10-Formyltetrahydrofolate + GAR ⇌ H+ + Tetrahydrofolate + N-Formyl-GAR | cytosol | 2.1.2.2 | NHAL_RS04290 | -
5'-Phosphoribosylformylglycinamide:L-glutamine amido-ligase (ADP-forming) | H2O + ATP + L-Glutamine + N-Formyl-GAR → ADP + Phosphate + L-Glutamate + H+ + 5'-Phosphoribosylformylglycinamidine | cytosol | 6.3.5.3 | NHAL_RS14615 | -
2-(Formamido)-N1-(5-phosphoribosyl)acetamidine cyclo-ligase (ADP-forming) | ATP + 5'-Phosphoribosylformylglycinamidine ⇌ ADP + Phosphate + H+ + AIR | cytosol | 6.3.3.1 | NHAL_RS04295 | -
IMP 1,2-hydrolase (decyclizing) | H2O + IMP ⇌ FAICAR | cytosol | 2.1.2.3, 3.5.4.10 | NHAL_RS17285 | -
Inosine 5'-monophosphate phosphohydrolase | H2O + IMP → Phosphate + Inosine | cytosol | 3.1.3.5, 3.1.3.99 | NHAL_RS13380 | -
IMP:NAD+ oxidoreductase | H2O + NAD + IMP ⇌ NADH + H+ + XMP | cytosol | 1.1.1.205 | NHAL_RS18210 and NHAL_RS09120 | -
Xanthosine 5'-phosphate phosphohydrolase | H2O + XMP → Phosphate + Xanthosine | cytosol | 3.1.3.5 | NHAL_RS13380 | -
Xanthosine-5'-phosphate:ammonia ligase (AMP-forming) | ATP + NH3 + XMP → PPi + AMP + 3 H+ + GMP | cytosol | 6.3.4.1, 6.3.5.2 | - | -
Guanosine 5'-monophosphate phosphohydrolase | H2O + GMP → Phosphate + Guanosine | cytosol | 3.1.3.5 | NHAL_RS13380 | -
ATP:GMP phosphotransferase | ATP + H+ + GMP ⇌ ADP + GDP | cytosol | 2.7.4.8 | NHAL_RS03700 | -
guanosine-3',5'-bis(diphosphate) 3'-diphosphohydrolase | H2O + Guanosine 3',5'-bis(diphosphate) → PPi + GDP | cytosol | 3.1.7.2 | NHAL_RS03715 | -
ATP:AMP phosphotransferase | ATP + AMP + H+ ⇌ 2 ADP | cytosol | 2.7.4.3 | NHAL_RS02465 | -
1-(5-Phospho-D-ribosyl)-5-amino-4-imidazolecarboxylate carboxy-lyase | H+ + 5'-Phosphoribosyl-4-carboxy-5-aminoimidazole → CO2 + AIR | cytosol | 4.1.1.21 | NHAL_RS18485 or NHAL_RS18485 | -
2'-Deoxyguanosine 5'-monophosphate phosphohydrolase | H2O + dGMP → Phosphate + Deoxyguanosine | cytosol | 3.1.3.5 | NHAL_RS13380 | -
rxn04457 | 5-Hydroxy-2-oxo-4-ureido-2,5-dihydro-1H-imidazole-5-carboxylate → CO2 + (R)-Allantoin | cytosol | - | - | -
AMP:diphosphate phospho-D-ribosyltransferase | PRPP + Adenine → PPi + AMP + H+ | cytosol | 2.4.2.7, 2.4.2.8 | NHAL_RS12725 | -
5-phosphoribosylamine:diphosphate phospho-alpha-D-ribosyltransferase (glutamate-amidating) | H2O + L-Glutamine + PRPP → PPi + L-Glutamate + H+ + 5-Phosphoribosylamine | cytosol | 2.4.2.14 | NHAL_RS15105 | -
5-Phospho-D-ribosylamine:glycine ligase (ADP-forming) | ATP + Glycine + 5-Phosphoribosylamine → ADP + Phosphate + H+ + GAR | cytosol | 6.3.4.13 | NHAL_RS16825 | -
ATP:GDP phosphotransferase | ATP + GDP ⇌ ADP + GTP | cytosol | 2.7.4.6 | NHAL_RS05370 | -
Adenosine 5'-monophosphate phosphohydrolase | H2O + AMP → Phosphate + Adenosine | cytosol | 3.1.3.5 | NHAL_RS13380 | -
P1,P4-bis(5'-adenosyl)-tetraphosphate nucleotidebisphosphohydrolase | H2O + AppppA → 2 ADP | cytosol | 3.6.1.41 | NHAL_RS14805 | -
ATP:(d)GMP phosphotransferase | ATP + H+ + dGMP ⇌ ADP + dGDP | cytosol | 2.7.4.12, 2.7.4.8 | NHAL_RS03700 | -
ATP:dGDP phosphotransferase | ATP + dGDP ⇌ ADP + dGTP | cytosol | 2.7.4.6 | NHAL_RS05370 | -
GMP:diphosphate 5-phospho-alpha-D-ribosyltransferase | PRPP + Guanine → PPi + H+ + GMP | cytosol | 2.4.2.22, 2.4.2.7, 2.4.2.8 | NHAL_RS13890 | -
1-(5-Phosphoribosyl)-5-amino-4-carboxyimidazole:L-aspartate ligase (ADP-forming) | ATP + L-Aspartate + 5'-Phosphoribosyl-4-carboxy-5-aminoimidazole → ADP + Phosphate + H+ + SAICAR | cytosol | 6.3.2.6 | NHAL_RS03200 | -
XMP:pyrophosphate phosphoribosyltransferase | PRPP + XAN → PPi + H+ + XMP | cytosol | 2.4.2.22, 2.4.2.8 | NHAL_RS13890 | -
ATP:IDP phosphotransferase | ATP + IDP ⇌ ADP + ITP | cytosol | 2.7.4.6 | NHAL_RS05370 | -
ADPribose ribophosphohydrolase | H2O + ADPribose → AMP + 2 H+ + ribose-5-phosphate | cytosol | 3.6.1.-, 3.6.1.13, 3.6.1.21 | NHAL_RS02745 and NHAL_RS03250 | -
2'-Deoxyadenosine 5'-diphosphate:oxidized-thioredoxin 2'-oxidoreductase | ADP + trdrd → H2O + dADP + trdox | cytosol | 1.17.4.1 | NHAL_RS03170 or NHAL_RS19610 | -
ATP:dAMP phosphotransferase | ATP + H+ + dAMP ⇌ ADP + dADP | cytosol | 2.7.4.11, 2.7.4.3 | NHAL_RS02465 | -
ATP:dADP phosphotransferase | ATP + dADP ⇌ ADP + dATP | cytosol | 2.7.4.6 | NHAL_RS05370 | -
ATP:sulfate adenylyltransferase | ATP + Sulfate ⇌ PPi + APS | cytosol | 2.7.7.4 | NHAL_RS11795 or NHAL_RS11800 | -
ATP:adenylylsulfate 3'-phosphotransferase | ATP + APS ⇌ ADP + 3-phosphoadenylylsulfate + H+ | cytosol | 2.7.1.25 | NHAL_RS03405 | -
ATP:GTP 3'-diphosphotransferase | ATP + GTP ⇌ AMP + 2 H+ + Guanosine 5'-triphosphate,3'-diphosphate | cytosol | 2.7.6.5 | NHAL_RS06310 or NHAL_RS03715 | -
ATP diphosphate-lyase (cyclizing; 3',5'-cyclic-AMP-forming) | ATP → PPi + H+ + cAMP | cytosol | 4.6.1.1 | (NHAL_RS08325 and NHAL_RS17290 and NHAL_RS11155) or (NHAL_RS08325 and NHAL_RS17290 and NHAL_RS11155) | -
2'-Deoxyadenosine 5'-monophosphate phosphohydrolase | H2O + dAMP → Phosphate + Deoxyadenosine | cytosol | 3.1.3.5 | NHAL_RS13380 | -
2'-Deoxyguanosine 5'-diphosphate:oxidized-thioredoxin 2'-oxidoreductase | GDP + trdrd → H2O + dGDP + trdox | cytosol | 1.17.4.1 | NHAL_RS03170 or NHAL_RS19610 | -
ATP:carbamate phosphotransferase | ATP + CO2 + NH3 ⇌ ADP + 2 H+ + Carbamoylphosphate | cytosol | 2.7.2.2 | NHAL_RS07215 | -

Genes: NHAL_RS13890, NHAL_RS13505, NHAL_RS03405, NHAL_RS03715, NHAL_RS02465, NHAL_RS13380, NHAL_RS18485, NHAL_RS12725, NHAL_RS15105, NHAL_RS05370, NHAL_RS18070, NHAL_RS14805, NHAL_RS03700, NHAL_RS03200, NHAL_RS17285, NHAL_RS02745, NHAL_RS03250, NHAL_RS16825, NHAL_RS03170, NHAL_RS19610, NHAL_RS11795, NHAL_RS11800, NHAL_RS06310, NHAL_RS08325, NHAL_RS17290, NHAL_RS11155, NHAL_RS04295, NHAL_RS18210, NHAL_RS09120, NHAL_RS14615, NHAL_RS07215, NHAL_RS04290